One subsystem of Path2Models BMID000000140740, a genome-scale metabolic model of Burkholderia mallei (strain NCTC 10229): 5 reactions and 11 genes.
The model assigns no subsystems; reactions are grouped by the KEGG pathway of their KEGG reaction, so a group may be only a fragment of its pathway. Arrows are two-way because the pipeline did not curate directions.

- 2 H(+) + 4-hydroxybenzoate + formate <=> 2,4'-dihydroxyacetophenone + dioxygen in the intracellular. 2,4'-dihydroxyacetophenone oxidoreductase (C-C-bond-cleaving) (EC 1.13.11.41), encoded by BMA10229_0151 or MetaCyc_GJI8_3559_MONOMER.
- H2O + 2,2-bis(4-hydroxyphenyl)-1-propanol + NAD(+) <=> H(+) + NADH(2-) + bisphenol A + dioxygen in the intracellular. R06884 (EC 1.14.13.-), encoded by BMA10229_1311 or BMA10229_1891 or BMA10229_A2488.
- H(+) + NADH(2-) + 4'-hydroxyacetophenone <=> 4-(1-hydroxyethyl)phenol + NAD(+) in the intracellular. R06891 (EC 1.1.1.-), encoded by BMA10229_1099 or BMA10229_A0920 or BMA10229_A0921 or BMA10229_A2160.
- H2O + NADP(+) + 4-(1-hydroxyethyl)phenol <=> H(+) + dioxygen + NADPH + 4-ethylphenol in the intracellular. R06890 (EC 1.14.13.-), encoded by BMA10229_1311 or BMA10229_1891 or BMA10229_A2488.
- H(+) + 4-hydroxybenzoate + hydroquinone <=> 4-Hydroxyphenyl-4-hydroxybenzoate + H2O in the intracellular. R09105 (EC 3.1.1.-), encoded by BMA10229_1336 or BMA10229_1676.

Genes: BMA10229_0151, MetaCyc_GJI8_3559_MONOMER, BMA10229_1311, BMA10229_1891, BMA10229_A2488, BMA10229_1336, BMA10229_1676, BMA10229_1099, BMA10229_A0920, BMA10229_A0921, BMA10229_A2160

Subsystem: Bisphenol degradation